AGORA2 Enterococcus faecium E1162: Reactions with no subsystem
Organism: Enterococcus faecium E1162
9 reactions and 14 genes.

1. ATP synthase (four protons for one ATP), EC 3.6.3.14
   ADP [cytosol] + 4 H+ [extracellular space] + phosphate [cytosol] => ATP [cytosol] + H2O [cytosol] + 3 H+ [cytosol]
   Genes: EFME1162_RS13020 and EFME1162_RS13010 and unknown gene and EFME1162_RS13005 and EFME1162_RS13025 and unknown gene and EFME1162_RS13015 and unknown genes
   MetaNetX MNXR81785

2. Fe2 NAD oxidoreductase
   2 Fe2+ + H+ + NAD+ <=> 2 Fe3+ + NADH  (cytosol)
   Genes: EFME1162_RS22075
   MetaNetX MNXR7459

3. bio1
   0.0079397 10-Formyltetrahydrofolate + 0.0079397 2-Demethylmenaquinone 8 + 0.0079397 5-Methyltetrahydrofolate + 0.0079397 acyl carrier protein + 0.0018061 Peptidoglycan polymer (n subunits) + 0.0079397 Adenosylcobalamin + 0.0018061 Anteisoheptadecanoyllipoteichoic acid (n=24), linked, unsubstituted + 0.0018061 Anteisoheptadecanoyllipoteichoic acid (n=24), linked, N-acetyl-D-glucosamine + 0.0018061 Anteisoheptadecanoyllipoteichoic acid (n=24), linked, D-alanine substituted + 0.0018061 Anteisoheptadecanoyllipoteichoic acid (n=24), linked, glucose substituted + 0.26756 L-alanine + 0.0079397 S-Adenosyl-L-methionine + 0.1934 L-arginine + 0.14833 L-asparagine + 0.14833 L-aspartate + 41.2914 ATP + 0.0079397 calcium(2+) + 0.0079397 Chloride + 0.0085871 cardiolipin (tetraoctadecanoyl, n-C18:0) + 0.0085871 cardiolipin (14-methyl-hexadecanoyl, anteiso-C17) + 0.0085871 cardiolipin (15-methyl-hexadecanoyl, iso-C17) + 0.0079397 CoA + 0.0079397 Co2+ + 0.026124 CTP + 0.0079397 Cu2+ + 0.056954 L-cysteine + 0.016664 dATP + 0.010213 dCTP + 0.010213 dGTP + DNA replication + 0.016664 dTTP + 0.0079397 FAD + 0.0079397 Fe2+ + 0.0079397 Fe3+ + 0.261 L-glutamine + 0.261 L-glutamate + 0.40933 Glycine + 0.0018061 glycerol teichoic acid (n=45), linked, unsubstituted + 0.0018061 glycerol teichoic acid (n=45), linked, D-ala substituted + 0.0018061 glycerol teichoic acid (n=45), linked, glucose substituted + 0.0079397 Reduced glutathione + 0.042403 GTP + 41.257 H+ + 0.081948 L-histidine + 0.0018061 Isoheptadecanoyllipoteichoic acid (n=24), linked, unsubstituted + 0.0018061 Isoheptadecanoyllipoteichoic acid (n=24), linked, N-acetyl-D-glucosamine + 0.0018061 Isoheptadecanoyllipoteichoic acid (n=24), linked, D-alanine substituted + 0.0018061 Isoheptadecanoyllipoteichoic acid (n=24), linked, glucose substituted + 0.27043 L-isoleucine + 0.0079397 potassium + 0.34746 L-leucine + 0.3237 L-lysine + 0.1135 L-methionine + 0.0079397 magnesium + 0.0079397 Mn2+ + 0.0079397 Menaquinone 8 + 0.0079397 NAD+ + 0.0079397 NADP+ + 0.0085871 phosphatidylethanolamine (dioctadecanoyl, n-C18:0) + 0.0085871 Phosphatidylethanolamine (14-methyl-hexadecanoyl, anteiso-C17) + 0.0085871 Phosphatidylethanolamine (15-methyl-hexadecanoyl, iso-C17) + 0.0085871 Phosphatidylglycerol (dioctadecanoyl, n-C18:0) + 0.0085871 Phosphatidylglycerol (14-methyl-hexadecanoyl, anteiso-C17) + 0.0085871 Phosphatidylglycerol (15-methyl-hexadecanoyl, iso-C17) + 0.17619 L-phenylalanine + 0.0079397 Protoheme + 0.16103 L-proline + Protein biosynthesis + 0.0079397 Putrescine + 0.0079397 Pyridoxal 5-phosphate + 0.0079397 Ubiquinone-8 + 0.0079397 Riboflavin + RNA transcription + 0.21675 L-serine + 0.0079397 Siroheme + 0.0079397 sulfate + 0.0079397 Spermidine + 0.0018061 Stearoyllipoteichoic acid (n=24), linked, unsubstituted + 0.0018061 Stearoyllipoteichoic acid (n=24), linked, N-acetyl-D-glucosamine + 0.0018061 Stearoyllipoteichoic acid (n=24), linked, D-alanine substituted + 0.0018061 Stearoyllipoteichoic acid (n=24), linked, glucose substituted + 0.0018061 minor teichoic acid (acetylgalactosamine glucose phosphate, n=30) + 0.0079397 5,6,7,8-Tetrahydrofolate + 0.0079397 Thiamine diphosphate + 0.18684 L-threonine + 0.054496 L-tryptophan + 0.11104 L-tyrosine + 0.0018061 Undecaprenyl diphosphate + 0.028225 UTP + 0.30772 L-valine + 0.0079397 Zinc => 0.0072242 Peptidoglycan polymer (n-1 subunits) + 41.257 ADP + 0.0079397 apoprotein + Produced biomass + 0.0079397 Cobinamide + 0.0079397 5,6-Dimethylbenzimidazole + 45.354 H2O + 41.2491 phosphate + 0.1849 Diphosphate  (cytosol)

4. flavin reductase (NAD), EC 1.5.1.36, 1.5.1.41
   H+ + NADH + Riboflavin => NAD+ + Reduced riboflavin  (cytosol)
   Genes: EFME1162_RS15095
   MetaNetX MNXR82867

5. frdo, EC 1.18.1.2
   Reduced ferredoxin + NADP+ => Oxidized ferredoxin + H+ + NADPH  (cytosol)
   Genes: E6A31_RS10075 [WP_002287165.1]

6. NADH dehydrogenase (menaquinone-8 & 0 protons), EC 1.6.5.3
   H+ + Menaquinone 8 + NADH => Menaquinol 8 + NAD+  (cytosol)
   Genes: WP_002287459.1 or E6A31_RS13415 [WP_002289023.1] or E6A31_RS06170 [WP_002289543.1] or EFME1162_RS22470
   MetaNetX MNXR83428

7. NADH dehydrogenase (ubiquinone-8 ), EC 1.6.5.3
   H+ + NADH + Ubiquinone-8 => NAD+ + Ubiquinol-8  (cytosol)
   Genes: E6A31_RS06170 [WP_002289543.1] or EFME1162_RS22470 or WP_002287459.1 or E6A31_RS13415 [WP_002289023.1]
   MetaNetX MNXR83430

8. NADH dehydrogenase (demethylmenaquinone-8 & 0 protons), EC 1.6.5.3
   2-Demethylmenaquinone 8 + H+ + NADH => 2-Demethylmenaquinol 8 + NAD+  (cytosol)
   Genes: E6A31_RS06170 [WP_002289543.1] or EFME1162_RS22470 or WP_002287459.1 or E6A31_RS13415 [WP_002289023.1]
   MetaNetX MNXR26765

9. sn-glycerol 3-phosphate:quinone oxidoreductase
   Glycerol 3-phosphate + Chinone <=> Dihydroxyacetone phosphate + Hydroquinone  (cytosol)
   Genes: WP_002296128.1 or E6A31_RS10220 [WP_002287121.1]